bin5.mdl (vicru93/Community-scale-metabolic-modelling-in-AD): Alternate Carbon Metabolism
Organism: an organism or community that the file does not name
4 reactions and 6 genes.
The model file names no subsystems; reactions are grouped by the subsystem or pathway that their identifiers have in BiGG, VMH, KEGG or MetaCyc, so a group may be only a fragment of its pathway.

reaction | equation | compartment | EC | gene rule | PMID
D-mannose-6-phosphate aldose-ketose-isomerase | D-mannose-6-phosphate ⇌ D-fructose-6-phosphate | cytosol | 5.3.1.8 | bin5_SPAdes_re-assembly_contigs.fa_assembly.RAST.CDS.197 and bin5_SPAdes_re-assembly_contigs.fa_assembly.RAST.CDS.197_mRNA | -
Glycerone phosphate phosphohydrolase (alkaline optimum) | H2O + Glycerone-phosphate → Phosphate + Glycerone | cytosol | 3.1.3.1, 3.1.3.2 | bin5_SPAdes_re-assembly_contigs.fa_assembly.RAST.CDS.1932 and bin5_SPAdes_re-assembly_contigs.fa_assembly.RAST.CDS.1932_mRNA | -
Maltodextrin phosphorylase (maltohexaose) | Phosphate + Maltohexaose ⇌ Glucose-1-phosphate + Maltopentaose | cytosol | - | bin5_SPAdes_re-assembly_contigs.fa_assembly.RAST.CDS.590_mRNA and bin5_SPAdes_re-assembly_contigs.fa_assembly.RAST.CDS.590 | -
Maltodextrin phosphorylase (maltopentaose) | Phosphate + Maltopentaose ⇌ Glucose-1-phosphate + Maltotetraose | cytosol | - | bin5_SPAdes_re-assembly_contigs.fa_assembly.RAST.CDS.590_mRNA and bin5_SPAdes_re-assembly_contigs.fa_assembly.RAST.CDS.590 | -